One subsystem of AGORA2 Enterobacter cloacae subsp cloacae GS1, a genome-scale metabolic model of Enterobacter cloacae subsp cloacae GS1, version 2.01: 420 reactions (part 2 of 2).

211. Glycylleucine diffusion extracellular to periplasm
   Glycylleucine [extracellular space] <-> Glycylleucine [periplasm]

212. Transport of Glycylleucine by the Apical Pept1 Amino Acid Transporters, periplasmatic
   Glycylleucine [periplasm] + proton [periplasm] -> Glycylleucine [cytosol] + proton [cytosol]

213. Glycyl-L-methionine diffusion extracellular to periplasm
   Glycyl-L-methionine [extracellular space] <-> Glycyl-L-methionine [periplasm]

214. Glycyl-L-methionine transport via ABC system, periplasmatic
   ATP [cytosol] + Glycyl-L-methionine [periplasm] + Water [cytosol] -> ADP [cytosol] + Glycyl-L-methionine [cytosol] + proton [cytosol] + hydrogenphosphate [cytosol]

215. Glycylphenylalanine diffusion extracellular to periplasm
   Glycylphenylalanine [extracellular space] <-> Glycylphenylalanine [periplasm]

216. Glycyl-L-phenylalanine transport via ABC system, periplasmatic
   ATP [cytosol] + Glycylphenylalanine [periplasm] + Water [cytosol] -> ADP [cytosol] + Glycylphenylalanine [cytosol] + proton [cytosol] + hydrogenphosphate [cytosol]

217. Glycylproline diffusion extracellular to periplasm
   Glycylproline [extracellular space] <-> Glycylproline [periplasm]

218. Glycyl-L-proline transport via ABC system, periplasmatic
   ATP [cytosol] + Glycylproline [periplasm] + Water [cytosol] -> ADP [cytosol] + Glycylproline [cytosol] + proton [cytosol] + hydrogenphosphate [cytosol]

219. Glycyl-L-tyrosine diffusion extracellular to periplasm
   Glycyl-L-tyrosine [extracellular space] <-> Glycyl-L-tyrosine [periplasm]

220. Glycyl-L-tyrosine transport via ABC system, periplasmatic
   ATP [cytosol] + Glycyl-L-tyrosine [periplasm] + Water [cytosol] -> ADP [cytosol] + Glycyl-L-tyrosine [cytosol] + proton [cytosol] + hydrogenphosphate [cytosol]

221. Glycine diffusion extracellular to periplasm
   Glycine [extracellular space] <-> Glycine [periplasm]

222. Glycine Reversible Transport via Proton Symport, periplasmatic
   Glycine [periplasm] + proton [periplasm] <-> Glycine [cytosol] + proton [cytosol]

223. Guanosine diffusion extracellular to periplasm
   Guanosine [extracellular space] <-> Guanosine [periplasm]

224. Guanosine Transport in via Proton Symport Reversible, periplasmatic
   Guanosine [periplasm] + proton [periplasm] <-> Guanosine [cytosol] + proton [cytosol]

225. Water diffusion extracellular to periplasm
   Water [extracellular space] <-> Water [periplasm]

226. H2O Transport via Diffusion, periplasmatic
   Water [periplasm] <-> Water [cytosol]

227. Hexadecanoate (n-C16:0) diffusion extracellular to periplasm
   Hexadecanoate (n-C16:0) [extracellular space] <-> Hexadecanoate (n-C16:0) [periplasm]

228. Hexadecanoate transport via proton symport, periplasmatic
   proton [periplasm] + Hexadecanoate (n-C16:0) [periplasm] -> proton [cytosol] + Hexadecanoate (n-C16:0) [cytosol]

229. hexanesulfonate diffusion extracellular to periplasm
   hexanesulfonate [extracellular space] <-> hexanesulfonate [periplasm]

230. hexanesulfonate transport via ABC system, periplasmatic
   ATP [cytosol] + Water [cytosol] + hexanesulfonate [periplasm] -> ADP [cytosol] + proton [cytosol] + hexanesulfonate [cytosol] + hydrogenphosphate [cytosol]

231. Mercury (Hg+2) ABC transporter, periplasmatic
   ATP [cytosol] + Water [cytosol] + Hg2+ [cytosol] -> ADP [cytosol] + proton [cytosol] + Hg2+ [periplasm] + hydrogenphosphate [cytosol]

232. Hg2+ diffusion extracellular to periplasm
   Hg2+ [extracellular space] <-> Hg2+ [periplasm]

233. L-histidine diffusion extracellular to periplasm
   L-histidine [extracellular space] <-> L-histidine [periplasm]

234. L-histidine transport via ABC system, periplasmatic, EC 3.6.3.21
   ATP [cytosol] + Water [cytosol] + L-histidine [periplasm] -> ADP [cytosol] + proton [cytosol] + L-histidine [cytosol] + hydrogenphosphate [cytosol]

235. Hypoxanthine diffusion extracellular to periplasm
   Hypoxanthine [extracellular space] <-> Hypoxanthine [periplasm]

236. Hypoxanthine transport irreversible, periplasmatic
   Hypoxanthine [periplasm] -> Hypoxanthine [cytosol]

237. proton diffusion extracellular to periplasm
   proton [extracellular space] <-> proton [periplasm]

238. L-isoleucine diffusion extracellular to periplasm
   L-isoleucine [extracellular space] <-> L-isoleucine [periplasm]

239. L-isoleucine transport via ABC system, periplasmatic
   ATP [cytosol] + Water [cytosol] + L-isoleucine [periplasm] -> ADP [cytosol] + proton [cytosol] + L-isoleucine [cytosol] + hydrogenphosphate [cytosol]

240. L-isoleucine reversible transport via proton symport, periplasmatic
   proton [periplasm] + L-isoleucine [periplasm] <-> proton [cytosol] + L-isoleucine [cytosol]

241. Transport of L-Isoleucine  via Sodium Symport, periplasmatic
   L-isoleucine [periplasm] + Sodium [periplasm] -> L-isoleucine [cytosol] + Sodium [cytosol]

242. Inosine diffusion extracellular to periplasm
   Inosine [extracellular space] <-> Inosine [periplasm]

243. Inosine Transport in via Proton Symport, Reversible, periplasmatic
   proton [periplasm] + Inosine [periplasm] <-> proton [cytosol] + Inosine [cytosol]

244. Isethionic acid diffusion extracellular to periplasm
   Isethionic acid [extracellular space] <-> Isethionic acid [periplasm]

245. isethionate transport via ABC system, periplasmatic
   ATP [cytosol] + Water [cytosol] + Isethionic acid [periplasm] -> ADP [cytosol] + proton [cytosol] + Isethionic acid [cytosol] + hydrogenphosphate [cytosol]

246. potassium diffusion extracellular to periplasm
   potassium [extracellular space] <-> potassium [periplasm]

247. potassium transport via uniport reversible (facilitated diffusion), periplasmatic
   potassium [periplasm] <-> potassium [cytosol]

248. potassium proton antiporter irreversible, periplasmatic
   proton [periplasm] + potassium [cytosol] -> proton [cytosol] + potassium [periplasm]

249. Lactulose diffusion extracellular to periplasm
   Lactulose [extracellular space] <-> Lactulose [periplasm]

250. Lactulose transport via proton symport, periplasmatic
   proton [periplasm] + Lactulose [periplasm] <-> proton [cytosol] + Lactulose [cytosol]

251. D-lactate diffusion extracellular to periplasm
   D-lactate [extracellular space] <-> D-lactate [periplasm]

252. D-Lactate Transport via Proton Symport, periplasmatic
   proton [periplasm] + D-lactate [periplasm] <-> proton [cytosol] + D-lactate [cytosol]

253. L-lactate diffusion extracellular to periplasm
   L-lactate [extracellular space] <-> L-lactate [periplasm]

254. L-Lactate Reversible Transport via Proton Symport, periplasmatic
   proton [periplasm] + L-lactate [periplasm] <-> proton [cytosol] + L-lactate [cytosol]

255. Lactose diffusion extracellular to periplasm
   Lactose [extracellular space] <-> Lactose [periplasm]

256. lactose transport via ABC system (import), periplasmatic
   ATP [cytosol] + Water [cytosol] + Lactose [periplasm] -> ADP [cytosol] + proton [cytosol] + Lactose [cytosol] + hydrogenphosphate [cytosol]

257. Lactose transport via proton symport, periplasmatic
   proton [periplasm] + Lactose [periplasm] <-> proton [cytosol] + Lactose [cytosol]

258. L-cysteate(1-) diffusion extracellular to periplasm
   L-cysteate(1-) [extracellular space] <-> L-cysteate(1-) [periplasm]

259. L-cysteate transport via ABC system, periplasmatic
   L-cysteate(1-) [periplasm] + ATP [cytosol] + Water [cytosol] -> L-cysteate(1-) [cytosol] + ADP [cytosol] + proton [cytosol] + hydrogenphosphate [cytosol]

260. L-leucine diffusion extracellular to periplasm
   L-leucine [extracellular space] <-> L-leucine [periplasm]

261. L-leucine transport via ABC system, periplasmatic
   ATP [cytosol] + Water [cytosol] + L-leucine [periplasm] -> ADP [cytosol] + proton [cytosol] + L-leucine [cytosol] + hydrogenphosphate [cytosol]

262. L-leucine reversible transport via proton symport, periplasmatic
   proton [periplasm] + L-leucine [periplasm] <-> proton [cytosol] + L-leucine [cytosol]

263. Transport of L-Leucine via Sodium Symport, periplasmatic
   L-leucine [periplasm] + Sodium [periplasm] -> L-leucine [cytosol] + Sodium [cytosol]

264. L-lysine diffusion extracellular to periplasm
   L-lysine [extracellular space] <-> L-lysine [periplasm]

265. L-lysine transport out via proton antiport (cytoplasm to extracellular), periplasmatic
   proton [periplasm] + L-lysine [cytosol] -> proton [cytosol] + L-lysine [periplasm]

266. Maltohexaose diffusion extracellular to periplasm
   Maltohexaose [extracellular space] <-> Maltohexaose [periplasm]

267. maltohexaose transport via ABC system, periplasmatic
   ATP [cytosol] + Water [cytosol] + Maltohexaose [periplasm] -> ADP [cytosol] + proton [cytosol] + Maltohexaose [cytosol] + hydrogenphosphate [cytosol]

268. maltotriose diffusion extracellular to periplasm
   maltotriose [extracellular space] <-> maltotriose [periplasm]

269. Maltotriose transport via ABC system, periplasmatic, EC 3.6.3
   ATP [cytosol] + Water [cytosol] + maltotriose [periplasm] -> ADP [cytosol] + proton [cytosol] + maltotriose [cytosol] + hydrogenphosphate [cytosol]

270. Maltose diffusion extracellular to periplasm
   Maltose [extracellular space] <-> Maltose [periplasm]

271. maltose transport via ABC system, periplasmatic, EC 3.6.3.19
   ATP [cytosol] + Water [cytosol] + Maltose [periplasm] -> ADP [cytosol] + proton [cytosol] + Maltose [cytosol] + hydrogenphosphate [cytosol]

272. maltose transport via PEP:Pyr PTS, periplasmatic
   Maltose [periplasm] + Phosphoenolpyruvate [cytosol] -> Maltose 6-phosphate [cytosol] + Pyruvate [cytosol]

273. (S)-malate(2-) diffusion extracellular to periplasm
   L-malate [extracellular space] <-> L-malate [periplasm]

274. Malate transport via proton symport (2 H), periplasmatic
   2 proton [periplasm] + L-malate [periplasm] -> 2 proton [cytosol] + L-malate [cytosol]

275. L-malate reversible transport via proton symport, periplasmatic
   proton [periplasm] + L-malate [periplasm] <-> proton [cytosol] + L-malate [cytosol]

276. D-Mannose 6-phosphate diffusion extracellular to periplasm
   D-Mannose 6-phosphate [extracellular space] <-> D-Mannose 6-phosphate [periplasm]

277. Mannose-6-phosphate transport via phosphate antiport, periplasmatic
   D-Mannose 6-phosphate [periplasm] + 2 hydrogenphosphate [cytosol] -> D-Mannose 6-phosphate [cytosol] + 2 hydrogenphosphate [periplasm]

278. mannotriose (beta-1,4) diffusion extracellular to periplasm
   mannotriose (beta-1,4) [extracellular space] <-> mannotriose (beta-1,4) [periplasm]

279. mannotriose transport via ABC transporter, periplasmatic
   ATP [cytosol] + Water [cytosol] + mannotriose (beta-1,4) [periplasm] -> ADP [cytosol] + proton [cytosol] + mannotriose (beta-1,4) [cytosol] + hydrogenphosphate [cytosol]

280. D-Mannose diffusion extracellular to periplasm
   D-Mannose [extracellular space] <-> D-Mannose [periplasm]

281. mannose transport via ABC transporter, periplasmatic
   ATP [cytosol] + Water [cytosol] + D-Mannose [periplasm] -> ADP [cytosol] + proton [cytosol] + D-Mannose [cytosol] + hydrogenphosphate [cytosol]

282. D-mannose transport via PEP:Pyr PTS, periplasmatic
   D-Mannose [periplasm] + Phosphoenolpyruvate [cytosol] -> D-Mannose 6-phosphate [cytosol] + Pyruvate [cytosol]

283. Melibiose diffusion extracellular to periplasm
   Melibiose [extracellular space] <-> Melibiose [periplasm]

284. melibiose transport via ABC system (import), periplasmatic
   ATP [cytosol] + Water [cytosol] + Melibiose [periplasm] -> ADP [cytosol] + proton [cytosol] + Melibiose [cytosol] + hydrogenphosphate [cytosol]

285. methanol diffusion extracellular to periplasm
   methanol [extracellular space] <-> methanol [periplasm]

286. Methanol Diffusion, periplasmatic
   methanol [periplasm] <-> methanol [cytosol]

287. L-methionyl-L-alanine diffusion extracellular to periplasm
   L-methionyl-L-alanine [extracellular space] <-> L-methionyl-L-alanine [periplasm]

288. L-methionyl-L-alanine transport via ABC system, periplasmatic
   ATP [cytosol] + Water [cytosol] + L-methionyl-L-alanine [periplasm] -> ADP [cytosol] + proton [cytosol] + L-methionyl-L-alanine [cytosol] + hydrogenphosphate [cytosol]

289. L-methionine-R-sulfoxide diffusion extracellular to periplasm
   L-methionine-R-sulfoxide [extracellular space] <-> L-methionine-R-sulfoxide [periplasm]

290. L-methionine R-oxide transport via ABC system, periplasmatic
   ATP [cytosol] + Water [cytosol] + L-methionine-R-sulfoxide [periplasm] -> ADP [cytosol] + proton [cytosol] + L-methionine-R-sulfoxide [cytosol] + hydrogenphosphate [cytosol]

291. L-Methionine Sulfoxide diffusion extracellular to periplasm
   L-Methionine Sulfoxide [extracellular space] <-> L-Methionine Sulfoxide [periplasm]

292. L-methionine S-oxide transport via ABC system, periplasmatic
   ATP [cytosol] + Water [cytosol] + L-Methionine Sulfoxide [periplasm] -> ADP [cytosol] + proton [cytosol] + L-Methionine Sulfoxide [cytosol] + hydrogenphosphate [cytosol]

293. D-Methionine diffusion extracellular to periplasm
   D-Methionine [extracellular space] <-> D-Methionine [periplasm]

294. D-methionine transport via ABC system, periplasmatic
   ATP [cytosol] + Water [cytosol] + D-Methionine [periplasm] -> ADP [cytosol] + proton [cytosol] + D-Methionine [cytosol] + hydrogenphosphate [cytosol]

295. L-methionine diffusion extracellular to periplasm
   L-methionine [extracellular space] <-> L-methionine [periplasm]

296. L-methionine transport via ABC system, periplasmatic
   ATP [cytosol] + Water [cytosol] + L-methionine [periplasm] -> ADP [cytosol] + proton [cytosol] + L-methionine [cytosol] + hydrogenphosphate [cytosol]

297. magnesium diffusion extracellular to periplasm
   magnesium [extracellular space] <-> magnesium [periplasm]

298. magnesium transport via ABC system, periplasmatic
   ATP [cytosol] + Water [cytosol] + magnesium [periplasm] -> ADP [cytosol] + proton [cytosol] + magnesium [cytosol] + hydrogenphosphate [cytosol]

299. magnesium transport in/out via permease (no H+), periplasmatic
   magnesium [cytosol] <-> magnesium [periplasm]

300. Menaquinone Secretion/ Uptake (Menaquinone 8), periplasmatic
   Menaquinone 8 [cytosol] <-> Menaquinone 8 [periplasm]

301. Menaquinone 8 diffusion extracellular to periplasm
   Menaquinone 8 [extracellular space] <-> Menaquinone 8 [periplasm]

302. Mn2+ diffusion extracellular to periplasm
   Mn2+ [extracellular space] <-> Mn2+ [periplasm]

303. manganese transport via ABC system, periplasmatic
   ATP [cytosol] + Water [cytosol] + Mn2+ [periplasm] -> ADP [cytosol] + proton [cytosol] + Mn2+ [cytosol] + hydrogenphosphate [cytosol]

304. manganese transport in via proton symport, periplasmatic
   proton [periplasm] + Mn2+ [periplasm] -> proton [cytosol] + Mn2+ [cytosol]

305. D-Mannitol diffusion extracellular to periplasm
   D-Mannitol [extracellular space] <-> D-Mannitol [periplasm]

306. mannitol transport via PEP:Pyr PTS, periplasmatic
   D-Mannitol [periplasm] + Phosphoenolpyruvate [cytosol] -> D-Mannitol 1-phosphate [cytosol] + Pyruvate [cytosol]

307. 3-(n-Morpholino)Propanesulfonic Acid diffusion extracellular to periplasm
   3-(n-Morpholino)Propanesulfonic Acid [extracellular space] <-> 3-(n-Morpholino)Propanesulfonic Acid [periplasm]

308. MOPS transport via ABC system, periplasmatic
   ATP [cytosol] + Water [cytosol] + 3-(n-Morpholino)Propanesulfonic Acid [periplasm] -> ADP [cytosol] + proton [cytosol] + 3-(n-Morpholino)Propanesulfonic Acid [cytosol] + hydrogenphosphate [cytosol]

309. methanesulfonate diffusion extracellular to periplasm
   methanesulfonate [extracellular space] <-> methanesulfonate [periplasm]

310. methanesulfonate transport via ABC system (periplasm), periplasmatic
   ATP [cytosol] + Water [cytosol] + methanesulfonate [periplasm] -> ADP [cytosol] + proton [cytosol] + methanesulfonate [cytosol] + hydrogenphosphate [cytosol]

311. Sodium diffusion extracellular to periplasm
   Sodium [extracellular space] <-> Sodium [periplasm]

312. Sodium Proton Antiporter (H:Na Is 1:1), periplasmatic
   proton [periplasm] + Sodium [cytosol] <-> proton [cytosol] + Sodium [periplasm]

313. Nitrosochloramphenicol diffusion extracellular to periplasm
   Nitrosochloramphenicol [extracellular space] <-> Nitrosochloramphenicol [periplasm]

314. Transport of Ammonium ion, periplasmatic
   Ammonium [periplasm] <-> Ammonium [cytosol]

315. Ammonium diffusion extracellular to periplasm
   Ammonium [extracellular space] <-> Ammonium [periplasm]

316. nickel diffusion extracellular to periplasm
   nickel [extracellular space] <-> nickel [periplasm]

317. nickel transport via ABC system, periplasmatic
   ATP [cytosol] + Water [cytosol] + nickel [periplasm] -> ADP [cytosol] + proton [cytosol] + nickel [cytosol] + hydrogenphosphate [cytosol]

318. NMN diffusion extracellular to periplasm
   NMN [extracellular space] <-> NMN [periplasm]

319. NMN permease, periplasmatic
   NMN [periplasm] -> NMN [cytosol]

320. Nitrite diffusion extracellular to periplasm
   Nitrite [extracellular space] <-> Nitrite [periplasm]

321. Nitrate diffusion extracellular to periplasm
   Nitrate [extracellular space] <-> Nitrate [periplasm]

322. nitrate transport via ABC system, periplasmatic, EC 3.6.3.26
   ATP [cytosol] + Water [cytosol] + Nitrate [periplasm] -> ADP [cytosol] + proton [cytosol] + Nitrate [cytosol] + hydrogenphosphate [cytosol]

323. nitrate transport in via nitrite antiport, periplasmatic
   Nitrite [cytosol] + Nitrate [periplasm] -> Nitrite [periplasm] + Nitrate [cytosol]

324. Nitrazepam, Benzalin, Neozepam diffusion extracellular to periplasm
   Nitrazepam, Benzalin, Neozepam [extracellular space] <-> Nitrazepam, Benzalin, Neozepam [periplasm]

325. O2 transport in via diffusion, periplasmatic
   O2 [periplasm] -> O2 [cytosol]

326. O2 diffusion extracellular to periplasm
   O2 [extracellular space] <-> O2 [periplasm]

327. octadecanoate (n-C18:0) diffusion extracellular to periplasm
   octadecanoate (n-C18:0) [extracellular space] <-> octadecanoate (n-C18:0) [periplasm]

328. Octadecanoate transport via proton symport, periplasmatic
   proton [periplasm] + octadecanoate (n-C18:0) [periplasm] -> proton [cytosol] + octadecanoate (n-C18:0) [cytosol]

329. Oxalate secretion by diffusion, periplasmatic
   oxalate(2-) [cytosol] -> oxalate(2-) [periplasm]

330. oxalate(2-) diffusion extracellular to periplasm
   oxalate(2-) [extracellular space] <-> oxalate(2-) [periplasm]

331. Lead diffusion extracellular to periplasm
   Lead [extracellular space] <-> Lead [periplasm]

332. Lead (Pb+2) ABC transporter, periplasmatic
   ATP [cytosol] + Water [cytosol] + Lead [cytosol] -> ADP [cytosol] + proton [cytosol] + Lead [periplasm] + hydrogenphosphate [cytosol]

333. p-Cresol diffusion extracellular to periplasm
   p-Cresol [extracellular space] <-> p-Cresol [periplasm]

334. p-cresol transport via proton symport, periplasmatic
   proton [periplasm] + p-Cresol [periplasm] <-> proton [cytosol] + p-Cresol [cytosol]

335. Protoheme diffusion extracellular to periplasm
   Protoheme [extracellular space] <-> Protoheme [periplasm]

336. Heme transport via ABC system, periplasmatic
   ATP [cytosol] + Water [cytosol] + Protoheme [periplasm] -> ADP [cytosol] + proton [cytosol] + Protoheme [cytosol] + hydrogenphosphate [cytosol]

337. L-phenylalanine diffusion extracellular to periplasm
   L-phenylalanine [extracellular space] <-> L-phenylalanine [periplasm]

338. L-phenylalanine transport via proton symport, periplasmatic
   proton [periplasm] + L-phenylalanine [periplasm] -> proton [cytosol] + L-phenylalanine [cytosol]

339. Transport of L-Phenylalanine  via Diffusion, periplasmatic
   L-phenylalanine [periplasm] <-> L-phenylalanine [cytosol]

340. Pimelate diffusion extracellular to periplasm
   Pimelate [extracellular space] <-> Pimelate [periplasm]

341. pimelate transport via diffusion, reversible, periplasmatic
   Pimelate [periplasm] <-> Pimelate [cytosol]

342. phosphate transport via ABC system, periplasmatic
   ATP [cytosol] + Water [cytosol] + hydrogenphosphate [periplasm] -> ADP [cytosol] + proton [cytosol] + 2 hydrogenphosphate [cytosol]

343. PIt6b irreversible, periplasmatic
   proton [periplasm] + hydrogenphosphate [periplasm] -> proton [cytosol] + hydrogenphosphate [cytosol]

344. PIt7ir, periplasmatic
   3 Sodium [periplasm] + hydrogenphosphate [periplasm] -> 3 Sodium [cytosol] + hydrogenphosphate [cytosol]

345. hydrogenphosphate diffusion extracellular to periplasm
   hydrogenphosphate [extracellular space] <-> hydrogenphosphate [periplasm]

346. (R)-Pantothenate diffusion extracellular to periplasm
   (R)-Pantothenate [extracellular space] <-> (R)-Pantothenate [periplasm]

347. Pantothenate sodium symporter, periplasmatic
   Sodium [periplasm] + (R)-Pantothenate [periplasm] -> Sodium [cytosol] + (R)-Pantothenate [cytosol]

348. Diphosphate export via proton symport, periplasmatic
   proton [cytosol] + Diphosphate [cytosol] -> proton [periplasm] + Diphosphate [periplasm]

349. Diphosphate diffusion extracellular to periplasm
   Diphosphate [extracellular space] <-> Diphosphate [periplasm]

350. Phenylpropanoate diffusion extracellular to periplasm
   Phenylpropanoate [extracellular space] <-> Phenylpropanoate [periplasm]

351. 3-phenylpropionate transport via proton symport, reversible, periplasmatic
   proton [periplasm] + Phenylpropanoate [periplasm] <-> proton [cytosol] + Phenylpropanoate [cytosol]

352. L-proline diffusion extracellular to periplasm
   L-proline [extracellular space] <-> L-proline [periplasm]

353. Transport of Proline via Pat4, periplasmatic
   L-proline [periplasm] <-> L-proline [cytosol]

354. L-proline transport via ABC system, periplasmatic
   ATP [cytosol] + Water [cytosol] + L-proline [periplasm] -> ADP [cytosol] + proton [cytosol] + hydrogenphosphate [cytosol] + L-proline [cytosol]

355. L proline transport in via proton symport, periplasmatic
   proton [periplasm] + L-proline [periplasm] -> proton [cytosol] + L-proline [cytosol]

356. Na+/Proline-L Symporter, periplasmatic
   Sodium [periplasm] + L-proline [periplasm] -> Sodium [cytosol] + L-proline [cytosol]

357. Raffinose diffusion extracellular to periplasm
   Raffinose [extracellular space] <-> Raffinose [periplasm]

358. raffinose transport via ABC system (import), periplasmatic
   ATP [cytosol] + Water [cytosol] + Raffinose [periplasm] -> ADP [cytosol] + proton [cytosol] + hydrogenphosphate [cytosol] + Raffinose [cytosol]

359. Riboflavin diffusion extracellular to periplasm
   Riboflavin [extracellular space] <-> Riboflavin [periplasm]

360. riboflavin transport in via proton symport reversible, periplasmatic
   proton [periplasm] + Riboflavin [periplasm] <-> proton [cytosol] + Riboflavin [cytosol]

361. D-ribose diffusion extracellular to periplasm
   D-ribose [extracellular space] <-> D-ribose [periplasm]

362. D-ribose transport via ABC system, periplasmatic, EC 3.6.3.17
   ATP [cytosol] + Water [cytosol] + D-ribose [periplasm] -> ADP [cytosol] + proton [cytosol] + hydrogenphosphate [cytosol] + D-ribose [cytosol]

363. D-ribose transport out via ABC system, periplasmatic
   ATP [cytosol] + Water [cytosol] + D-ribose [cytosol] -> ADP [cytosol] + proton [cytosol] + hydrogenphosphate [cytosol] + D-ribose [periplasm]

364. L-Rhamnose diffusion extracellular to periplasm
   L-Rhamnose [extracellular space] <-> L-Rhamnose [periplasm]

365. L-rhamnose transport via proton symport, periplasmatic
   proton [periplasm] + L-Rhamnose [periplasm] <-> proton [cytosol] + L-Rhamnose [cytosol]

366. Salicin diffusion extracellular to periplasm
   Salicin [extracellular space] <-> Salicin [periplasm]

367. salicin transport via PEP:Pyr PTS, periplasmatic
   Phosphoenolpyruvate [cytosol] + Salicin [periplasm] -> Pyruvate [cytosol] + Salicin 6-phosphate [cytosol]

368. D-glucitol diffusion extracellular to periplasm
   D-glucitol [extracellular space] <-> D-glucitol [periplasm]

369. D sorbitol transport via PEPPyr PTS, periplasmatic
   Phosphoenolpyruvate [cytosol] + D-glucitol [periplasm] -> Pyruvate [cytosol] + D-Sorbitol 6-phosphate [cytosol]

370. selenite diffusion extracellular to periplasm
   selenite [extracellular space] <-> selenite [periplasm]

371. selenate diffusion extracellular to periplasm
   selenate [extracellular space] <-> selenate [periplasm]

372. D-serine diffusion extracellular to periplasm
   D-serine [extracellular space] <-> D-serine [periplasm]

373. d_Serine transport via proton symport, periplasmatic
   proton [periplasm] + D-serine [periplasm] <-> proton [cytosol] + D-serine [cytosol]

374. L-serine diffusion extracellular to periplasm
   L-serine [extracellular space] <-> L-serine [periplasm]

375. Major Facilitator (Mfs) Tcdb:2.A.18.8.1, periplasmatic
   proton [periplasm] + L-serine [periplasm] -> proton [cytosol] + L-serine [cytosol]

376. Major Facilitator (Mfs) Tcdb:2.A.1.44.1, periplasmatic
   L-serine [periplasm] <-> L-serine [cytosol]

377. Siroheme diffusion extracellular to periplasm
   Siroheme [extracellular space] <-> Siroheme [periplasm]

378. Siroheme transport via ABC system, periplasmatic
   ATP [cytosol] + Water [cytosol] + Siroheme [periplasm] -> ADP [cytosol] + proton [cytosol] + hydrogenphosphate [cytosol] + Siroheme [cytosol]

379. sulfate diffusion extracellular to periplasm
   sulfate [extracellular space] <-> sulfate [periplasm]

380. sulfate transport in via proton symport, periplasmatic
   proton [periplasm] + sulfate [periplasm] <-> proton [cytosol] + sulfate [cytosol]

381. sulfate transport via ABC system, periplasmatic, EC 3.6.3.25
   ATP [cytosol] + Water [cytosol] + sulfate [periplasm] -> ADP [cytosol] + proton [cytosol] + hydrogenphosphate [cytosol] + sulfate [cytosol]

382. Spermidine diffusion extracellular to periplasm
   Spermidine [extracellular space] <-> Spermidine [periplasm]

383. spermidine transport via ABC system, periplasmatic, EC 3.6.3.31
   ATP [cytosol] + Water [cytosol] + Spermidine [periplasm] -> ADP [cytosol] + proton [cytosol] + hydrogenphosphate [cytosol] + Spermidine [cytosol]

384. Sucrose diffusion extracellular to periplasm
   Sucrose [extracellular space] <-> Sucrose [periplasm]

385. sucrose transport via PEP:Pyr PTS, periplasmatic
   Phosphoenolpyruvate [cytosol] + Sucrose [periplasm] -> Pyruvate [cytosol] + Sucrose 6-phosphate [cytosol]

386. sulfoacetate diffusion extracellular to periplasm
   sulfoacetate [extracellular space] <-> sulfoacetate [periplasm]

387. sulfoacetate transport via ABC system, periplasmatic
   ATP [cytosol] + Water [cytosol] + sulfoacetate [periplasm] -> ADP [cytosol] + proton [cytosol] + hydrogenphosphate [cytosol] + sulfoacetate [cytosol]

388. Taurine diffusion extracellular to periplasm
   Taurine [extracellular space] <-> Taurine [periplasm]

389. taurine transport via ABC system, periplasmatic, EC 3.6.3.36
   ATP [cytosol] + Water [cytosol] + Taurine [periplasm] -> ADP [cytosol] + proton [cytosol] + hydrogenphosphate [cytosol] + Taurine [cytosol]

390. Thiamin diffusion extracellular to periplasm
   Thiamin [extracellular space] <-> Thiamin [periplasm]

391. thiamine transport via ABC system, periplasmatic
   ATP [cytosol] + Water [cytosol] + Thiamin [periplasm] -> ADP [cytosol] + proton [cytosol] + hydrogenphosphate [cytosol] + Thiamin [cytosol]

392. L-threonine diffusion extracellular to periplasm
   L-threonine [extracellular space] <-> L-threonine [periplasm]

393. L-threonine reversible transport via proton symport, periplasmatic
   proton [periplasm] + L-threonine [periplasm] <-> proton [cytosol] + L-threonine [cytosol]

394. Thymidine diffusion extracellular to periplasm
   Thymidine [extracellular space] <-> Thymidine [periplasm]

395. Thymidine Transport in via Proton Symport Reversible, periplasmatic
   proton [periplasm] + Thymidine [periplasm] <-> proton [cytosol] + Thymidine [cytosol]

396. Trehalose diffusion extracellular to periplasm
   Trehalose [extracellular space] <-> Trehalose [periplasm]

397. trehalose transport via PEP:Pyr PTS, periplasmatic, EC 2.7.1.69
   Phosphoenolpyruvate [cytosol] + Trehalose [periplasm] -> Pyruvate [cytosol] + alpha,alpha-Trehalose 6-phosphate [cytosol]

398. L-tryptophan diffusion extracellular to periplasm
   L-tryptophan [extracellular space] <-> L-tryptophan [periplasm]

399. L-tryptophan reversible transport via proton symport, periplasmatic
   proton [periplasm] + L-tryptophan [periplasm] <-> proton [cytosol] + L-tryptophan [cytosol]

400. thiosulfate(2-) diffusion extracellular to periplasm
   thiosulfate(2-) [extracellular space] <-> thiosulfate(2-) [periplasm]

401. thiosulfate transport via ABC system, periplasmatic, EC 3.6.3.25
   ATP [cytosol] + Water [cytosol] + thiosulfate(2-) [periplasm] -> ADP [cytosol] + proton [cytosol] + hydrogenphosphate [cytosol] + thiosulfate(2-) [cytosol]

402. tetradecanoate (n-C14:0) diffusion extracellular to periplasm
   tetradecanoate (n-C14:0) [extracellular space] <-> tetradecanoate (n-C14:0) [periplasm]

403. Tetradecanoate transport via proton symport, periplasmatic
   proton [periplasm] + tetradecanoate (n-C14:0) [periplasm] -> proton [cytosol] + tetradecanoate (n-C14:0) [cytosol]

404. L-tyrosine diffusion extracellular to periplasm
   L-tyrosine [extracellular space] <-> L-tyrosine [periplasm]

405. L-tyrosine reversible transport via proton symport, periplasmatic
   proton [periplasm] + L-tyrosine [periplasm] <-> proton [cytosol] + L-tyrosine [cytosol]

406. uracil diffusion extracellular to periplasm
   uracil [extracellular space] <-> uracil [periplasm]

407. uracil transport in via proton symport, periplasmatic
   proton [periplasm] + uracil [periplasm] -> proton [cytosol] + uracil [cytosol]

408. Uridine diffusion extracellular to periplasm
   Uridine [extracellular space] <-> Uridine [periplasm]

409. Uridine Transport in via Proton Symport Reversible, periplasmatic
   proton [periplasm] + Uridine [periplasm] <-> proton [cytosol] + Uridine [cytosol]

410. L-valine diffusion extracellular to periplasm
   L-valine [extracellular space] <-> L-valine [periplasm]

411. L-valine transport via ABC system, periplasmatic
   ATP [cytosol] + Water [cytosol] + L-valine [periplasm] -> ADP [cytosol] + proton [cytosol] + hydrogenphosphate [cytosol] + L-valine [cytosol]

412. L-valine reversible transport via proton symport, periplasmatic
   proton [periplasm] + L-valine [periplasm] <-> proton [cytosol] + L-valine [cytosol]

413. L-Valine Transport in via Sodium Symport, periplasmatic
   Sodium [periplasm] + L-valine [periplasm] -> Sodium [cytosol] + L-valine [cytosol]

414. Xanthine diffusion extracellular to periplasm
   Xanthine [extracellular space] <-> Xanthine [periplasm]

415. xanthine transport in via proton symport, periplasmatic
   proton [periplasm] + Xanthine [periplasm] -> proton [cytosol] + Xanthine [cytosol]

416. aldehydo-D-xylose diffusion extracellular to periplasm
   aldehydo-D-xylose [extracellular space] <-> aldehydo-D-xylose [periplasm]

417. D-xylose transport via ABC system, periplasmatic
   ATP [cytosol] + Water [cytosol] + aldehydo-D-xylose [periplasm] -> ADP [cytosol] + proton [cytosol] + hydrogenphosphate [cytosol] + aldehydo-D-xylose [cytosol]

418. D-Xylose Reversible Transport, periplasmatic
   aldehydo-D-xylose [periplasm] <-> aldehydo-D-xylose [cytosol]

419. Zinc diffusion extracellular to periplasm
   Zinc [extracellular space] <-> Zinc [periplasm]

420. zinc transport via ABC system, periplasmatic, EC 3.6.3.5
   ATP [cytosol] + Water [cytosol] + Zinc [periplasm] -> ADP [cytosol] + proton [cytosol] + hydrogenphosphate [cytosol] + Zinc [cytosol]

Subsystem: Transport, periplasmatic